One subsystem of 2702.150 (emmamglass/Gardnerella_Pangenome), a genome-scale metabolic model of Gardnerella vaginalis: 13 reactions and 7 genes.
The model file names no subsystems; reactions are grouped by the subsystem or pathway that their identifiers have in BiGG, VMH, KEGG or MetaCyc, so a group may be only a fragment of its pathway.
Gene identifiers with a prefix, such as mtuh:I917_06110, appear to be sequence matches in KEGG and can belong to other species.

reaction | equation | compartment | EC | gene rule | PMID
Molybdenum Cofactor Biosynthesis Protein 1 | H2O + GTP => 8-amino-2,12,12-trihydroxy-4,4a,5a,6,9,10,11,11a,12,12a-decahydro-[1,3,2]dioxaphosphinino[4',5':5,6]pyrano[3,2-g]pteridine 2-oxide + PPi + H+ | cytosol | 4.1.99.18 | mtuh:I917_06110 | -
Gtp 8,9-Hydrolase | H2O + GTP => Formamidopyrimidine nucleoside triphosphate + H+ | cytosol | 3.5.4.16 | fmo:C4N19_01830 | -
Formamidopyrimidine Nucleoside Triphosphate Amidohydrolase | H2O + Formamidopyrimidine nucleoside triphosphate <=> 2,5-Diaminopyrimidine nucleoside triphosphate + Formate + H+ | cytosol | 3.5.4.16 | fmo:C4N19_01830 | -
2,5-Diaminopyrimidine Nucleoside Triphosphate Mutase | 2,5-Diaminopyrimidine nucleoside triphosphate <=> 2,5-Diamino-6-(5'-triphosphoryl-3',4'-trihydroxy-2'-oxopentyl)- amino-4-oxopyrimidine | cytosol | 3.5.4.16 | fmo:C4N19_01830 | -
2-Amino-4-Hydroxy-6-(Erythro-1,2,3-Trihydroxypropyl) Dihydropteridine Triphosphate Hydrolase | 2,5-Diamino-6-(5'-triphosphoryl-3',4'-trihydroxy-2'-oxopentyl)- amino-4-oxopyrimidine => 7,8-Dihydroneopterin 3'-triphosphate + H2O | cytosol | 3.5.4.16 | fmo:C4N19_01830 | -
Aminodeoxychorismate Synthase | L-Glutamine + Chorismate <=> ADC + L-Glutamate | cytosol | 2.6.1.85 | roa:Pd630_LPD03332 | -
Folylpolyglutamate synthase | ATP + L-Glutamate + Tetrahydrofolate <=> THF-L-glutamate + ADP + Phosphate + H+ | cytosol | 6.3.2.17 | gva:HMPREF0424_0464 | -
Tetrahydrofolyl-[Glu](n):L-glutamate gamma-ligase (ADP-forming) | ATP + L-Glutamate <=> ADP + Phosphate + THF-L-glutamate | cytosol | 6.3.2.17 | gva:HMPREF0424_0464 | -
7,8-dihydrofolate synthetase | ATP + L-Glutamate + Dihydropteroate => ADP + Phosphate + H+ + Dihydrofolate | cytosol | 6.3.2.12, 6.3.2.17 | gva:HMPREF0424_0464 | -
Dihydroneopterin Aldolase | Dihydroneopterin <=> Glycolaldehyde + 6-hydroxymethyl dihydropterin | cytosol | 4.1.2.25 | gvg:HMPREF0421_20443 | -
2-amino-4-hydroxy-6-hydroxymethyldihydropteridine diphosphokinase | 6-hydroxymethyl dihydropterin + ATP <=> 2-Amino-4-hydroxy-6-hydroxymethyl-7-8-dihydropteridinediphosphate + AMP + 2 H+ | cytosol | 2.7.6.3 | gva:HMPREF0424_0664 or gvg:HMPREF0421_20443 | -
(2-amino-4-hydroxy-7,8-dihydropteridin-6-yl)methyl-diphosphate:4-aminobenzoate 2-amino-4-hydroxydihydropteridine-6-methenyltransferase | ABEE + 2-Amino-4-hydroxy-6-hydroxymethyl-7-8-dihydropteridinediphosphate => Dihydropteroate + PPi | cytosol | 2.5.1.15 | gva:HMPREF0424_0665 | -
2-Amino-4-hydroxy-6-hydroxymethyl-7,8-dihydropteridine:4- | ABEE + 6-hydroxymethyl dihydropterin <=> H2O + Dihydropteroate | cytosol | 2.5.1.15 | gva:HMPREF0424_0665 | -

Subsystem: Folate biosynthesis